Cardiolipin Biosynthesis CL(i-14:0/a-15:0/i-21:0/a-25:0) (SMP0061430, PW062382)

Organism: Homo sapiens
Category: Metabolite Pathway / Disease

Description
Cardiolipin (CL) is an important component of the inner mitochondrial membrane where it constitutes about 20% of the total lipid composition. It is essential for the optimal function of numerous enzymes that are involved in mitochondrial energy metabolism. (Wikipedia) Cardiolipin biosynthesis occurs mainly in the mitochondria, but there also exists an alternative synthesis route for CDP-diacylglycerol that takes place in the endoplasmic reticulum. This second route may supplement this pathway. All membrane-localized enzymes are coloured dark green in the image. First, dihydroxyacetone phosphate (or glycerone phosphate) from glycolysis is used by the cytosolic enzyme glycerol-3-phosphate dehydrogenase [NAD(+)] to synthesize sn-glycerol 3-phosphate. Second, the mitochondrial outer membrane enzyme glycerol-3-phosphate acyltransferase esterifies an acyl-group to the sn-1 position of sn-glycerol 3-phosphate to form 1-acyl-sn-glycerol 3-phosphate (lysophosphatidic acid or LPA). Third, the enzyme 1-acyl-sn-glycerol-3-phosphate acyltransferase converts LPA into phosphatidic acid (PA or 1,2-diacyl-sn-glycerol 3-phosphate) by esterifying an acyl-group to the sn-2 position of the glycerol backbone. PA is then transferred to the inner mitochondrial membrane to continue cardiolipin synthesis. Fourth, magnesium-dependent phosphatidate cytidylyltransferase catalyzes the conversion of PA into CDP-diacylglycerol. Fifth, CDP-diacylglycerol--glycerol-3-phosphate 3-phosphatidyltransferase synthesizes phosphatidylglycerophosphate (PGP). Sixth, phosphatidylglycerophosphatase and protein-tyrosine phosphatase dephosphorylates PGP to form phosphatidylglycerol (PG). Last, cardiolipin synthase catalyzes the synthesis of cardiolipin by transferring a phosphatidyl group from a second CDP-diacylglycerol to PG. It requires a divalent metal cation cofactor. Newly synthesized cardiolipins undergo remodeling, a process carried out by the enzyme tafazzin. A mutated tafazzin gene disrupts this post-synthetic remodeling and causes Barth syndrome (BTHS), an X-linked human disease (PMID: 16973164). BTHS patients seem to lack acyl specificity and consequently, many potential cardiolipin species can exist (PMID: 16226238).

Reactions and transport
1. NADH + Dihydroxyacetone phosphate + Hydrogen Ion => NAD + Glycerol 3-phosphate; enzyme: Glycerol-3-phosphate dehydrogenase [NAD(+)], cytoplasmic (GPD1)
2. Isotetradecanoyl-CoA + Glycerol 3-phosphate => Coenzyme A + LPA(i-14:0/0:0); enzyme: Glycerol-3-phosphate acyltransferase 1, mitochondrial (GPAM)
3. LPA(i-14:0/0:0) + Anteisopentadecanoyl-CoA => Coenzyme A + PA(i-14:0/a-15:0); enzyme: 1-acyl-sn-glycerol-3-phosphate acyltransferase epsilon (AGPAT5)
4. Cytidine triphosphate + PA(i-14:0/a-15:0) => CDP-DG(i-14:0/a-15:0) + Pyrophosphate; enzyme: Phosphatidate cytidylyltransferase 2 (CDS2); EC 2.7.7.41
5. CDP-DG(i-14:0/a-15:0) + Glycerol 3-phosphate => Cytidine monophosphate + PGP(i-14:0/a-15:0); enzyme: CDP-diacylglycerol--glycerol-3-phosphate 3-phosphatidyltransferase, mitochondrial (PGS1); EC 2.7.8.5
6. Water + PGP(i-14:0/a-15:0) => PG(i-14:0/a-15:0) + Phosphate; enzyme: Phosphatidylglycerophosphatase and protein-tyrosine phosphatase 1 (PTPMT1)
7. CDP-DG(i-21:0/a-25:0) + PG(i-14:0/a-15:0) => CL(i-14:0/a-15:0/i-21:0/a-25:0) + Cytidine monophosphate; enzyme: Cardiolipin synthase (CRLS1)

Linked pathways
Glycolysis via Dihydroxyacetone phosphate

Proteins
Phosphatidate cytidylyltransferase 2 (CDS2, O95674); Cardiolipin synthase (CRLS1, Q9UJA2); CDP-diacylglycerol--glycerol-3-phosphate 3-phosphatidyltransferase, mitochondrial (PGS1, Q32NB8); Glycerol-3-phosphate acyltransferase 1, mitochondrial (GPAM, Q9HCL2); Glycerol-3-phosphate dehydrogenase [NAD(+)], cytoplasmic (GPD1, P21695); Phosphatidylglycerophosphatase and protein-tyrosine phosphatase 1 (PTPMT1, Q8WUK0); 1-acyl-sn-glycerol-3-phosphate acyltransferase epsilon (AGPAT5, Q9NUQ2)

Metabolites
Anteisopentadecanoyl-CoA; CDP-DG(i-14:0/a-15:0); CDP-DG(i-21:0/a-25:0); CL(i-14:0/a-15:0/i-21:0/a-25:0); Coenzyme A; Cytidine monophosphate; Cytidine triphosphate; Dihydroxyacetone phosphate; Glycerol 3-phosphate; Hydrogen Ion; Isotetradecanoyl-CoA; LPA(i-14:0/0:0); NAD; NADH; PA(i-14:0/a-15:0); PG(i-14:0/a-15:0); PGP(i-14:0/a-15:0); Phosphate; Pyrophosphate; Water

References
PMID 16678169, PMID 21173190, PMID 22409430, PMID 18238778, PMID 16460752, PMID 24549054, PMID 7772607, PMID 14702039, PMID 17974005